Taurine and hypotaurine metabolism - Aquimarina sp. ERC-38
KEGG pathway aqe00430
Organism: Aquimarina sp. ERC-38 (Prokaryotes > Bacteria > Bacteroidota > Aquimarina)
Derived from the reference map by orthology, which does not show that the pathway is active here.
Class: Metabolism > Metabolism of other amino acids

Phosphate acetyltransferase-acetate kinase pathway, acetyl-CoA => acetate (module M00579, complete in this genome)
Step 1: Acetyl-CoA <=> Acetyl phosphate. Acetyl-CoA + Orthophosphate <=> CoA + Acetyl phosphate (R00230, EC 2.3.1.8). Catalysed by phosphate acetyltransferase: pta (NBT05_13135).
Step 2: Acetyl phosphate <=> Acetate. ATP + Acetate <=> ADP + Acetyl phosphate (R00315, EC 2.7.2.1). Catalysed by acetate kinase: NBT05_13140.

Further reactions
- Taurine => 5-L-Glutamyl-taurine. (5-L-Glutamyl)-peptide + Taurine <=> Peptide + 5-L-Glutamyl-taurine (R01687, EC 2.3.2.2). Catalysed by gamma-glutamyltranspeptidase / glutathione hydrolase: ggt (NBT05_12960).
- L-Alanine <=> Pyruvate. L-Alanine + NAD+ + H2O <=> Pyruvate + Ammonia + NADH + H+ (R00396, EC 1.4.1.1). Catalysed by alanine dehydrogenase: ald (NBT05_05995), NBT05_11055.

Modules complete in this genome
- Phosphate acetyltransferase-acetate kinase pathway, acetyl-CoA => acetate (M00579)
